TCA cycle III (animals) in an organism or community that the file does not name
Subsystem of 180_genome (pavan-kumar-s/community_modelling), a genome-scale metabolic model of an organism or community that the file does not name. It holds 9 reactions and 3 genes.

- H2O + Acetyl-CoA + Oxaloacetate -> H+ + CoA + Citrate in the cytosol. acetyl-CoA:oxaloacetate C-acetyltransferase (thioester-hydrolysing) (EC 2.3.3.16, 2.3.3.1, 4.1.3.7), encoded by NODE_1_97380_98741 or NODE_1_611161_609512. KEGG R00351; MetaNetX MNXR96920.
- Citrate <-> Isocitrate in the cytosol. citrate hydroxymutase (EC 4.2.1.3, 4.2.1.4), encoded by NODE_1_1392746_1390590. KEGG R01324; MetaNetX MNXR95384.
- NAD + Isocitrate -> CO2 + NADH + 2-Oxoglutarate in the cytosol. Isocitrate:NAD+ oxidoreductase (decarboxylating) (EC 1.1.1.87, 1.1.1.286), no gene assigned. KEGG R00709; MetaNetX MNXR100782.
- Isocitrate <-> H2O + cis-Aconitate in the cytosol. isocitrate hydro-lyase (cis-aconitate-forming) (EC 4.2.1.3, 4.2.1.4), encoded by NODE_1_1392746_1390590. KEGG R01900; MetaNetX MNXR95387.
- Citrate <-> H2O + cis-Aconitate in the cytosol. citrate hydro-lyase (cis-aconitate-forming) (EC 4.2.1.3, 4.2.1.4), encoded by NODE_1_1392746_1390590. KEGG R01325; MetaNetX MNXR95386.
- D-threo-Isocitric acid <-> H2O + cis-Aconitate in the cytosol. isocitrate hydro-lyase (cis-aconitate-forming) (EC 4.2.1.3, 4.2.1.4), encoded by NODE_1_1392746_1390590.
- D-erythro-Isocitric acid <-> H2O + cis-Aconitate in the cytosol. isocitrate hydro-lyase (cis-aconitate-forming) (EC 4.2.1.3, 4.2.1.4), encoded by NODE_1_1392746_1390590.
- Citrate <-> D-threo-Isocitric acid in the cytosol. citrate hydroxymutase (EC 4.2.1.3, 4.2.1.4), encoded by NODE_1_1392746_1390590.
- Citrate <-> D-erythro-Isocitric acid in the cytosol. citrate hydroxymutase (EC 4.2.1.3, 4.2.1.4), encoded by NODE_1_1392746_1390590.

Genes: NODE_1_97380_98741, NODE_1_611161_609512, NODE_1_1392746_1390590